Glutathione metabolism in Chlamydia trachomatis G/SotonG1
Subsystem of Path2Models BMID000000142274, a genome-scale metabolic model of Chlamydia trachomatis G/SotonG1. It holds 4 reactions and 5 genes.
The model assigns no subsystems; reactions are grouped by the KEGG pathway of their KEGG reaction, so a group may be only a fragment of its pathway. Arrows are two-way because the pipeline did not curate directions.

reaction | equation | compartment | EC | gene rule | PMID
MNXR2793_i: 6-phospho-D-gluconate:NADP+ 2-oxidoreductase (decarboxylating) | CO(2) + D-ribulose 5-phosphate(2-) + NADPH <=> 6-phosphonatooxy-D-gluconate + NADP(+) | intracellular | 1.1.1.-, 1.1.1.44 | SOTONG1_00066 or MetaCyc_GJU4_67_MONOMER | -
MNXR2456_i: D-glucose-6-phosphate:NADP+ 1-oxidoreductase | H(+) + 6-O-phosphono-D-glucono-1,5-lactone + NADPH <=> NADP(+) + beta-D-glucose 6-phosphate(2-) | intracellular | 1.1.1.49 | SOTONG1_00190 or MetaCyc_GJU4_194_MONOMER | -
MNXR718_i: L-cysteinylglycine dipeptidase | H2O + L-cysteinylglycine <=> glycine + L-cysteine zwitterion | intracellular | 3.4.11.1, 3.4.11.2, 3.4.11.23, 3.4.13.-, 3.4.13.18, 3.4.13.3 | SOTONG1_00047 | -
MNXR15854_i: R04951 | H2O + R-S-Cysteinylglycine <=> S-alkyl-L-cysteine + glycine | intracellular | 3.4.11.1, 3.4.11.2, 3.4.11.23, 3.4.13.- | SOTONG1_00047 | -